One subsystem of Model Exported from COBRA Toolbox (emilpaulitz/PCM), a genome-scale metabolic model of an organism or community that the file does not name: 8 reactions and 5 genes.

reaction | equation | compartment | EC | gene rule | PMID
PIMCAR carboxy-lyase | 5-Aminoimidazole ribonucleotide + CO2, carbon dioxide + 0.209747 prot_G00468 → H+, proton + 5-amino-1-(5-phosphonato-D-ribosyl)imidazolium-4-carboxylate | chloroplast | 4.1.1.21 | ATTul_0_2G36560 | -
1-(5-phospho-D-ribosyl)-5-amino-4-imidazolecarboxylate carboxy-lyase | H+, proton + 5-amino-1-(5-phosphonato-D-ribosyl)imidazolium-4-carboxylate + 0.209747 prot_G00468 → 5-Aminoimidazole ribonucleotide + CO2, carbon dioxide | chloroplast | 4.1.1.21 | ATTul_0_2G36560 | -
1-(5-phospho-D-ribosyl)-5-amino-4-imidazolecarboxylate carboxy-lyase (reversible) | 5-Aminoimidazole ribonucleotide + CO2, carbon dioxide + 0.209747 prot_G00468 → H+, proton + 5-amino-1-(5-phosphonato-D-ribosyl)imidazolium-4-carboxylate | chloroplast | 4.1.1.21 | ATTul_0_2G36560 | -
SAICAR synthetase | Adenosine 5-triphosphate + Aspartate + 5-amino-1-(5-phosphonato-D-ribosyl)imidazolium-4-carboxylate + 0.138602 prot_G00664 → Adenosine 5-diphosphate + Orthophosphate + 2 H+, proton + (2S)-2-[5-amino-1-(5-O-phosphonato-beta-D-ribosyl)imidazole-4-carboxamido]succinate | chloroplast | 6.3.2.6 | ATTul_0_3G30270 | -
1-(5'-phosphoribosyl)-5-amino-4-(N-succinocarboxamide)-imidazole AMP-lyase | (2S)-2-[5-amino-1-(5-O-phosphonato-beta-D-ribosyl)imidazole-4-carboxamido]succinate + 1.829 prot_G00215 → 5-amino-1-(5-phospho-D-ribosyl)imidazole-4-carboxamide + Fumarate | chloroplast | 4.3.2.2 | ATTul_0_1G41480 | -
1-(5'-phosphoribosyl)-5-amino-4-(N-succinocarboxamide)-imidazole AMP-lyase | (2S)-2-[5-amino-1-(5-O-phosphonato-beta-D-ribosyl)imidazole-4-carboxamido]succinate + 1.85307 prot_G01001 → 5-amino-1-(5-phospho-D-ribosyl)imidazole-4-carboxamide + Fumarate | chloroplast | 4.3.2.2 | ATTul_0_4G26320 | -
IMP 1,2-hydrolase (decyclizing) | H2O, water + Inosine 5-Monophosphate + 1.74974 prot_G00549 → 5-Formamidoimidazole-4-carboxamide ribotide | chloroplast | 3.5.4.10 | ATTul_0_2G34020 | -
IMP 1,2-hydrolase (decyclizing) (reversible) | 5-Formamidoimidazole-4-carboxamide ribotide + 1.74974 prot_G00549 → H2O, water + Inosine 5-Monophosphate | chloroplast | 3.5.4.10 | ATTul_0_2G34020 | -

Subsystem: MetaCyc:inosine-5'-phosphate biosynthesis II